# De Novo Triacylglycerol Biosynthesis TG(i-20:0/22:0/12:0) (PW165618)

Organism: Bos taurus
Category: Metabolic
Propagated by homology from PW041061

## Description
A triglyceride (TG, triacylglycerol, TAG, or triacylglyceride) is an ester derived from glycerol and three fatty acids. Triglycerides are the main constituents of body fat in humans and other animals, as well as vegetable fat. They are also present in the blood to enable the bidirectional transference of adipose fat and blood glucose from the liver, and are a major component of human skin oils. (Wikipedia) De novo biosynthesis of triglycerides is also known as the phosphatidic acid pathway, and it is mainly associated with the liver and adipose tissue. All membrane-localized enzymes are coloured dark green in the image. First, dihydroxyacetone phosphate (or glycerone phosphate) from glycolysis is used by the cytosolic enzyme glycerol-3-phosphate dehydrogenase [NAD(+)] to synthesize sn-glycerol 3-phosphate. Second, the mitochondrial outer membrane enzyme glycerol-3-phosphate acyltransferase esterifies an acyl-group to the sn-1 position of sn-glycerol 3-phosphate to form 1-acyl-sn-glycerol 3-phosphate (lysophosphatidic acid or LPA). The next three steps are localized to the endoplasmic reticulum membrane. The enzyme 1-acyl-sn-glycerol-3-phosphate acyltransferase converts LPA into phosphatidic acid (1,2-diacyl-sn-glycerol 3-phosphate) by esterifying an acyl-group to the sn-2 position of the glycerol backbone. Next, magnesium-dependent phosphatidate phosphatase catalyzes the conversion of phosphatidic acid into diacylglycerol. Last, the enzyme diacylglycerol O-acyltransferase synthesizes triacylglycerol from diacylglycerol and a fatty acyl-CoA.

## Proteins
Glycerol-3-phosphate dehydrogenase [NAD(+)], cytoplasmic (GPD1, Q5EA88)

## Metabolites
Coenzyme A; DG(i-20:0/22:0/0:0); Dihydroxyacetone phosphate; Docosanoyl-CoA; Glycerol 3-phosphate; Hydrogen Ion; Isoeicosanoyl-CoA; Lauroyl-CoA; LysoPA(i-20:0/0:0); NAD; NADH; PA(i-20:0/22:0); Phosphate; TG(i-20:0/22:0/12:0); Water

## Reactions among these elements
1. Dihydroxyacetone phosphate + NADH => Glycerol 3-phosphate + NAD; enzyme: Glycerol-3-phosphate dehydrogenase [NAD(+)], cytoplasmic (GPD1)
2. Isoeicosanoyl-CoA + Glycerol 3-phosphate => Coenzyme A + LysoPA(i-20:0/0:0); enzyme: Glycerol-3-phosphate acyltransferase (GNPAT)
3. LysoPA(i-20:0/0:0) + Docosanoyl-CoA => Coenzyme A + PA(i-20:0/22:0); enzyme: 1-Acyl-sn-glycerol-3-phosphate acyltransferase
4. PA(i-20:0/22:0) + Water => DG(i-20:0/22:0/0:0) + Phosphate; enzyme: Phosphatidate phosphatase
5. DG(i-20:0/22:0/0:0) + Lauroyl-CoA => TG(i-20:0/22:0/12:0) + Coenzyme A; enzyme: Diacylglycerol O-acyltransferase